Glycerophospholipid metabolism in Bacteroides stercoris ATCC 43183
Subsystem of . (ModelSEED/MicrobiomeNotebooks), a genome-scale metabolic model of Bacteroides stercoris ATCC 43183. It holds 10 reactions and 8 genes.
The model file names no subsystems; reactions are grouped by the subsystem or pathway that their identifiers have in BiGG, VMH, KEGG or MetaCyc, so a group may be only a fragment of its pathway.

1. sn-Glycero-3-phosphocholine glycerophosphohydrolase, EC 3.1.4.2, 3.1.4.46
   H2O + Glycerophosphocholine → H+ + Glycerol-3-phosphate + Choline  (cytosol)
   Genes: PGJOII_04800 or PGJOII_05200 or PGJOII_05220 or PGJOII_07970 or PGJOII_11190

2. sn-Glycerol-3-phosphate:NADP+ 2-oxidoreductase, EC 1.1.1.94
   NADP + Glycerol-3-phosphate ⇌ NADPH + H+ + Glycerone-phosphate  (cytosol)
   Genes: PGJOII_17395

3. sn-Glycerol-3-phosphate:NAD+ 2-oxidoreductase, EC 1.1.1.8, 1.1.1.94
   NAD + Glycerol-3-phosphate ⇌ NADH + H+ + Glycerone-phosphate  (cytosol)
   Genes: PGJOII_17395

4. sn-Glycerol-3-phosphate:(acceptor) 2-oxidoreductase, EC 1.1.5.3, 1.1.99.5
   FAD + H+ + Glycerol-3-phosphate ⇌ Glycerone-phosphate + FADH2  (cytosol)
   Genes: PGJOII_04920 or PGJOII_04915

5. Geranylgeranyl diphosphate:sn-glyceryl phosphate geranylgeranyltransferase, EC 2.5.1.41
   Glycerol-3-phosphate + Geranylgeranyl diphosphate → sn-3-O-(Geranylgeranyl)glycerol 1-phosphate + PPi  (cytosol)

6. Geranylgeranyl diphosphate:sn-3-O-(geranylgeranyl)glycerol 1-phosphate geranylgeranyltransferase, EC 2.5.1.42
   Geranylgeranyl diphosphate + sn-3-O-(Geranylgeranyl)glycerol 1-phosphate → 2,3-Bis-O-(geranylgeranyl)glycerol 1-phosphate + PPi + H+  (cytosol)

7. CTP:2,3-bis-O-(geranylgeranyl)-sn-glycerol-1-phosphatecytidylyltransferase, EC 2.7.7.67
   CTP + 2,3-Bis-O-(geranylgeranyl)glycerol 1-phosphate → PPi + CDP-2,3-bis-O-(geranylgeranyl)-sn-glycerol  (cytosol)

8. CDP-2,3-bis-O-(geranylgeranyl)-sn-glycerol:L-serine 2,3-bis-O-(geranylgeranyl)-sn-glycerol phosphotransferase, EC 2.7.8.38
   CDP-2,3-bis-O-(geranylgeranyl)-sn-glycerol + L-Serine → CMP + H+ + (2S,8S,12E,16E,20E)-2-azaniumyl-13,17,21,25-tetramethyl-5-oxido-8-{[(2E,6E,10E)-3,7,11,15-tetramethylhexadeca-2,6,10,14-tetraen-1-yl]oxy}-4,6,10-trioxa-5-phosphahexacosa-12,16,20,24-tetraen-1-oate 5-oxide  (cytosol)

9. 2,3-bis-(O-phytany)l-sn-glycerol 1-phosphate:NAD+ oxidoreductase, EC 1.3.1.101
   8 NADH + 8 H+ + 2,3-Bis-O-(geranylgeranyl)glycerol 1-phosphate → 8 NAD + (2S)-2,3-bis{[(3R,7R,11R)-3,7,11,15-tetramethylhexadecyl]oxy}propyl phosphate  (cytosol)

10. sn-Glycero-3-phosphoethanolamine glycerophosphohydrolase, EC 3.1.4.2, 3.1.4.46
   H2O + Glycerophosphoethanolamine → H+ + Glycerol-3-phosphate + Aminoethanol  (cytosol)
   Genes: PGJOII_04800 or PGJOII_05200 or PGJOII_05220 or PGJOII_07970 or PGJOII_11190